One subsystem of KBase model GCF_000021565.1, a genome-scale metabolic model of Persephonella marina EX-H1: 3 reactions and 4 genes.
The model file names no subsystems; reactions are grouped by the subsystem or pathway that their identifiers have in BiGG, VMH, KEGG or MetaCyc, so a group may be only a fragment of its pathway.

1. carbonate hydro-lyase (carbon-dioxide-forming), EC 4.2.1.1
   H+ + H2CO3 <=> H2O + CO2  (cytosol)
   Genes: PERMA_RS00575 and PERMA_RS07155

2. Ammonia:ferredoxin oxidoreductase, EC 1.7.7.1
   2 H2O + NH3 + 6 Oxidizedferredoxin <=> 8 H+ + Nitrite + 6 Reducedferredoxin  (cytosol)
   Genes: PERMA_RS04435

3. nitric-oxide:ferricytochrome-c oxidoreductase, EC 1.7.2.1
   H2O + Cytochrome c3+ + NO <=> 2 H+ + Nitrite + Cytochrome c2+  (cytosol)
   Genes: PERMA_RS01520

Genes: PERMA_RS00575, PERMA_RS07155, PERMA_RS04435, PERMA_RS01520

Subsystem: Nitrogen metabolism